# Histidine metabolism - Alteromonas mediterranea MED64
KEGG pathway amag00340
Organism: Alteromonas mediterranea MED64 (Prokaryotes > Bacteria > other Gammaproteobacteria > Alteromonas)
Genes are placed on KEGG's reference pathway by orthology. The organism may not use every step.
Class: Metabolism > Amino acid metabolism

[Histidine biosynthesis, PRPP => histidine (module M00026, complete in this genome)]
1) 5-Phospho-alpha-D-ribose 1-diphosphate <=> 1-(5-Phospho-D-ribosyl)-ATP. 1-(5-Phospho-D-ribosyl)-ATP + Diphosphate <=> ATP + 5-Phospho-alpha-D-ribose 1-diphosphate (R01071, EC 2.4.2.17). Catalysed by ATP phosphoribosyltransferase: hisG (I533_12280).
2) 1-(5-Phospho-D-ribosyl)-ATP => Phosphoribosyl-AMP. 1-(5-Phospho-D-ribosyl)-ATP + H2O <=> Phosphoribosyl-AMP + Diphosphate (R04035, EC 3.6.1.31). Catalysed by phosphoribosyl-AMP cyclohydrolase / phosphoribosyl-ATP pyrophosphohydrolase: I533_12315.
3) Phosphoribosyl-AMP => 5-(5-Phospho-D-ribosylaminoformimino)-1-(5-phosphoribosyl)-imidazole-4-carboxamide. Phosphoribosyl-AMP + H2O <=> 5-(5-Phospho-D-ribosylaminoformimino)-1-(5-phosphoribosyl)-imidazole-4-carboxamide (R04037, EC 3.5.4.19). Catalysed by phosphoribosyl-AMP cyclohydrolase / phosphoribosyl-ATP pyrophosphohydrolase: I533_12315.
4) 5-(5-Phospho-D-ribosylaminoformimino)-1-(5-phosphoribosyl)-imidazole-4-carboxamide <=> N-(5'-Phospho-D-1'-ribulosylformimino)-5-amino-1-(5''-phospho-D-ribosyl)-4-imidazolecarboxamide (R04640, EC 5.3.1.16). Catalysed by phosphoribosylformimino-5-aminoimidazole carboxamide ribotide isomerase: I533_12305.
5) N-(5'-Phospho-D-1'-ribulosylformimino)-5-amino-1-(5''-phospho-D-ribosyl)-4-imidazolecarboxamide => D-erythro-1-(Imidazol-4-yl)glycerol 3-phosphate. N-(5'-Phospho-D-1'-ribulosylformimino)-5-amino-1-(5''-phospho-D-ribosyl)-4-imidazolecarboxamide + L-Glutamine <=> D-erythro-1-(Imidazol-4-yl)glycerol 3-phosphate + 1-(5'-Phosphoribosyl)-5-amino-4-imidazolecarboxamide + L-Glutamate (R04558, EC 4.3.2.10). Catalysed by imidazole glycerol-phosphate synthase subunit HisF: I533_12310; imidazole glycerol-phosphate synthase subunit HisH: I533_12300.
6) D-erythro-1-(Imidazol-4-yl)glycerol 3-phosphate => 3-(Imidazol-4-yl)-2-oxopropyl phosphate. D-erythro-1-(Imidazol-4-yl)glycerol 3-phosphate <=> 3-(Imidazol-4-yl)-2-oxopropyl phosphate + H2O (R03457, EC 4.2.1.19). Catalysed by imidazoleglycerol-phosphate dehydratase / histidinol-phosphatase: I533_12295.
7) 3-(Imidazol-4-yl)-2-oxopropyl phosphate <=> L-Histidinol phosphate. L-Histidinol phosphate + 2-Oxoglutarate <=> 3-(Imidazol-4-yl)-2-oxopropyl phosphate + L-Glutamate (R03243, EC 2.6.1.9). Catalysed by histidinol-phosphate aminotransferase: I533_11205, I533_12290, I533_15725.
8) L-Histidinol phosphate => L-Histidinol. L-Histidinol phosphate + H2O <=> L-Histidinol + Orthophosphate (R03013, EC 3.1.3.15). Catalysed by imidazoleglycerol-phosphate dehydratase / histidinol-phosphatase: I533_12295.
9) L-Histidinol => L-Histidinal. L-Histidinol + NAD+ <=> L-Histidinal + NADH + H+ (R03012, EC 1.1.1.23). Catalysed by histidinol dehydrogenase: I533_12285.
10) L-Histidinal => L-Histidine. L-Histidinal + H2O + NAD+ <=> L-Histidine + NADH + H+ (R01163, EC 1.1.1.23). Catalysed by histidinol dehydrogenase: I533_12285.

[Histidine degradation, histidine => N-formiminoglutamate => glutamate (module M00045, complete in this genome)]
1) L-Histidine => Urocanate. L-Histidine <=> Urocanate + Ammonia (R01168, EC 4.3.1.3). Catalysed by histidine ammonia-lyase: I533_04125.
2) Urocanate => 4-Imidazolone-5-propanoate. 4-Imidazolone-5-propanoate <=> Urocanate + H2O (R02914, EC 4.2.1.49). Catalysed by urocanate hydratase: I533_04120.
3) 4-Imidazolone-5-propanoate => N-Formimino-L-glutamate. 4-Imidazolone-5-propanoate + H2O <=> N-Formimino-L-glutamate (R02288, EC 3.5.2.7). Catalysed by imidazolonepropionase: I533_04110.
4) N-Formimino-L-glutamate => N-Formyl-L-glutamate. Reaction R02286. No gene is listed for this step.
5) N-Formyl-L-glutamate => L-Glutamate. Reaction R00525. No gene is listed for this step.
Alternative to steps 4-5: N-Formimino-L-glutamate => L-Glutamate. N-Formimino-L-glutamate + H2O <=> L-Glutamate + Formamide (R02285, EC 3.5.3.8). Catalysed by formiminoglutamase: I533_04105.

[Further reactions]
Imidazole-4-acetaldehyde => Imidazole-4-acetate. Imidazole-4-acetaldehyde + NAD+ + H2O <=> Imidazole-4-acetate + NADH + H+ (R04065, EC 1.2.1.3). Catalysed by aldehyde dehydrogenase (NAD+): I533_02610.
N-Formyl-L-aspartate => L-Aspartate. N-Formyl-L-aspartate + H2O <=> Formate + L-Aspartate (R00526, EC 3.5.1.15). Catalysed by aspartoacylase: I533_14175.

[Modules complete in this genome]
Histidine biosynthesis, PRPP => histidine (M00026)
Histidine degradation, histidine => N-formiminoglutamate => glutamate (M00045)
